One subsystem of EMBL GEMs Clostridium botulinum A str Hall, a genome-scale metabolic model of Clostridium botulinum A str Hall: 9 reactions and 11 genes.
The model file names no subsystems; reactions are grouped by the subsystem or pathway that their identifiers have in BiGG, VMH, KEGG or MetaCyc, so a group may be only a fragment of its pathway.

- 2-Dehydro-3-deoxy-D-gluconate 6-phosphate -> Glyceraldehyde 3-phosphate + Pyruvate in the cytosol. 2-dehydro-3-deoxy-phosphogluconate aldolase (EC 4.1.2.55), encoded by YP_001386246.1.
- Glyceraldehyde 3-phosphate + Sedoheptulose 7-phosphate <-> D-Erythrose 4-phosphate + D-Fructose 6-phosphate in the cytosol. Transaldolase (EC 2.2.1.2), encoded by YP_001387197.1 or YP_001387944.1 or YP_001389135.1.
- D-Erythrose 4-phosphate + D-Xylulose 5-phosphate <-> D-Fructose 6-phosphate + Glyceraldehyde 3-phosphate in the cytosol. Transketolase (EC 2.2.1.1), encoded by YP_001389117.1 and YP_001389118.1.
- Alpha-D-Ribose 5-phosphate + D-Xylulose 5-phosphate <-> Glyceraldehyde 3-phosphate + Sedoheptulose 7-phosphate in the cytosol. Transketolase (EC 2.2.1.1), encoded by YP_001389117.1 and YP_001389118.1.
- ATP + Sedoheptulose 7-phosphate -> ADP + H+ + Sedoheptulose 1,7-bisphosphate in the cytosol. Phosphofructokinase (s7p) (EC 2.7.1.11), encoded by YP_001389096.1.
- H2O + Sedoheptulose 1,7-bisphosphate -> Phosphate + Sedoheptulose 7-phosphate in the cytosol. Sedoheptulose-bisphosphatase (EC 3.1.3.37), encoded by YP_001388329.1.
- D-Glucose 6-phosphate <-> Beta D glucose 6 phosphate in the cytosol. Glucose 6 phosphate isomerase (EC 5.3.1.9), encoded by YP_001389004.1.
- Alpha-D-Ribose 5-phosphate <-> D-Ribulose 5-phosphate in the cytosol. Ribose-5-phosphate isomerase (EC 5.3.1.6), encoded by YP_001386103.1.
- D-Ribulose 5-phosphate <-> D-Xylulose 5-phosphate in the cytosol. Ribulose 5-phosphate 3-epimerase (EC 5.1.3.1), encoded by YP_001388200.1.

Genes: YP_001386246.1, YP_001389004.1, YP_001389096.1, YP_001388200.1, YP_001386103.1, YP_001388329.1, YP_001387197.1, YP_001387944.1, YP_001389135.1, YP_001389117.1, YP_001389118.1

Subsystem: Pentose phosphate pathway